A KEGG organism pathway
Organism: Helicobacter pylori v225d (Prokaryotes > Bacteria > Campylobacterota > Helicobacter)
Genes are placed on KEGG's reference pathway by orthology. The organism may not use every step.
Only part of this genome's gene assignments is listed here.

Genes
* petA (HPV225_1596): ubiquinol-cytochrome c reductase, iron-sulfur subunit [K00411; EC 7.1.1.8]
* rocF (HPV225_1461): arginase [K01476; EC 3.5.3.1]

The pathway described above: Efferocytosis - Helicobacter pylori v225d
KEGG pathway hpv04148
Class: Cellular Processes > Transport and catabolism
